Pathway: Degradation of aromatic compounds - Thermococcus sibiricus
KEGG pathway tsi01220
Organism: Thermococcus sibiricus (Prokaryotes > Archaea > Methanobacteriota > Thermococcus)
Genes are placed on KEGG's reference pathway by orthology. The organism may not use every step.
Class: Pathway map

Microorganisms are known to be capable of degrading diverse chemical substances including man-made chemicals in the environment that are mostly aromatic compounds. This diagram illustrates combination patterns of reaction modules for biodegradation of aromatic compounds, consisting of three main types of ring dihydroxylation modules, followed by meta- or ortho-cleavage modules, together with an optional preprocessing module for converting methyl group to carboxyl group on the aromatic ring.

Reactions:
* 2-Hydroxymuconate <=> gamma-Oxalocrotonate (R03966, EC 5.3.2.6). Catalysed by 4-oxalocrotonate tautomerase: TSIB_1729, TSIB_1850.
* 2-Hydroxy-5-methyl-cis,cis-muconate <=> 2-Oxo-5-methyl-cis-muconate (R05389, EC 5.3.2.6). Catalysed by 4-oxalocrotonate tautomerase: TSIB_1729, TSIB_1850.
* Phenol => 4-Hydroxybenzoate. 4-Hydroxybenzoate <=> Phenol + CO2 (R01238, EC 4.1.1.61). Catalysed by flavin prenyltransferase: TSIB_0506.
